AGORA 1.03 Olsenella uli DSM 7084: Urea cycle
Organism: Olsenella uli DSM 7084
4 reactions and 3 genes.

1. L-Glutamate 5-Semialdehyde Dehydratase (Spontaneous) (G5SADs)
   L-Glutamate 5-semialdehyde -> 1-Pyrroline-5-carboxylate + H2O + H+  (cytosol)
   Genes: unknown gene

2. ornithine carbamoyltransferase (OCBT), EC 2.1.3.3
   Carbamoyl phosphate + Ornithine <-> L-citrulline + H+ + phosphate  (cytosol)
   Genes: g.2670.peg.1104

3. Ornithine Decarboxylase (ORNDC), EC 4.1.1.17
   H+ + Ornithine -> CO2 + Putrescine  (cytosol)
   Genes: g.2670.peg.1054

4. Spermine Synthase (SPRMS), EC 2.5.1.16, 2.5.1.22
   S-Adenosylmethioninamine + Spermidine -> 5-Methylthioadenosine + H+ + spermine(4+)  (cytosol)
   Genes: g.2670.peg.316

Genes: g.2670.peg.1104, g.2670.peg.1054, g.2670.peg.316